A KEGG organism pathway
Organism: Agrobacterium tumefaciens Ach5 (Prokaryotes > Bacteria > Alphaproteobacteria > Agrobacterium)
Genes are placed on KEGG's reference pathway by orthology. The organism may not use every step.

Reaction sequence 1:
(1) D-Glucose 1-phosphate => dTDP-glucose. dTTP + D-Glucose 1-phosphate <=> Diphosphate + dTDP-glucose (R02328, EC 2.7.7.24). Catalysed by glucose-1-phosphate thymidylyltransferase: rfbA (Ach5_43110).
(2) dTDP-glucose => dTDP-4-oxo-6-deoxy-D-glucose. dTDP-glucose <=> dTDP-4-oxo-6-deoxy-D-glucose + H2O (R06513, EC 4.2.1.46). Catalysed by dTDP-glucose 4,6-dehydratase: rffB (Ach5_43130).
(3) dTDP-4-oxo-6-deoxy-D-glucose <=> dTDP-4-dehydro-beta-L-rhamnose (R06514, EC 5.1.3.13). Catalysed by dTDP-4-dehydrorhamnose 3,5-epimerase: rfbC (Ach5_43140), Ach5_28390.
(4) dTDP-4-dehydro-beta-L-rhamnose => dTDP-L-rhamnose. dTDP-L-rhamnose + NADP+ <=> dTDP-4-dehydro-beta-L-rhamnose + NADPH + H+ (R02777, EC 1.1.1.133). Catalysed by dTDP-4-dehydrorhamnose reductase: rfbD (Ach5_43120).

Reaction sequence 2:
(1) GDP-mannose => GDP-4-dehydro-6-deoxy-D-mannose. GDP-mannose <=> GDP-4-dehydro-6-deoxy-D-mannose + H2O (R00888, EC 4.2.1.47). Catalysed by GDPmannose 4,6-dehydratase: gmd (Ach5_28490).
(2) GDP-4-dehydro-6-deoxy-D-mannose => GDP-L-fucose. GDP-L-fucose + NADP+ <=> GDP-4-dehydro-6-deoxy-D-mannose + NADPH + H+ (R05692, EC 1.1.1.271). Catalysed by GDP-L-fucose synthase: fcl (Ach5_28480).

Further reactions:
* UDP-glucose => UDP-glucuronate. UDP-glucose + H2O + 2 NAD+ <=> UDP-glucuronate + 2 NADH + 2 H+ (R00286, EC 1.1.1.22). Catalysed by UDPglucose 6-dehydrogenase: ugdH (Ach5_39220).
* D-Glucose 1-phosphate <=> CDP-glucose. CTP + D-Glucose 1-phosphate <=> Diphosphate + CDP-glucose (R00956, EC 2.7.7.33). Catalysed by glucose-1-phosphate cytidylyltransferase: rfbF (Ach5_28410).
* CDP-4-dehydro-6-deoxy-D-glucose => CDP-4-dehydro-3,6-dideoxy-D-glucose. CDP-4-dehydro-3,6-dideoxy-D-glucose + NAD+ + H2O <=> CDP-4-dehydro-6-deoxy-D-glucose + NADH + H+ (R03391, EC 1.17.1.1). Catalysed by CDP-4-dehydro-6-deoxyglucose reductase, E3: Ach5_10980.
* CDP-4-dehydro-6-deoxy-D-glucose => CDP-4-dehydro-3,6-dideoxy-D-glucose. CDP-4-dehydro-3,6-dideoxy-D-glucose + NADP+ + H2O <=> CDP-4-dehydro-6-deoxy-D-glucose + NADPH + H+ (R03392, EC 1.17.1.1). Catalysed by CDP-4-dehydro-6-deoxyglucose reductase, E3: Ach5_10980.
* UDP-N-acetyl-alpha-D-glucosamine => UDP-N-acetyl-2-amino-2-deoxy-D-glucuronate. UDP-N-acetyl-alpha-D-glucosamine + 2 NAD+ + H2O <=> UDP-N-acetyl-2-amino-2-deoxy-D-glucuronate + 2 NADH + 2 H+ (R00421, EC 1.1.1.136). Catalysed by UDP-N-acetyl-D-glucosamine dehydrogenase: Ach5_24670.
* D-Mannose 1-phosphate <=> GDP-mannose. GTP + D-Mannose 1-phosphate <=> Diphosphate + GDP-mannose (R00885, EC 2.7.7.13). Catalysed by mannose-1-phosphate guanylyltransferase / mannose-6-phosphate isomerase: manC (Ach5_32050).
* D-Glucose 1-phosphate <=> UDP-glucose. UTP + D-Glucose 1-phosphate <=> Diphosphate + UDP-glucose (R00289, EC 2.7.7.9). Catalysed by UTP--glucose-1-phosphate uridylyltransferase: galU (Ach5_35690), exoN (Ach5_38300).
* N-Acetyl-alpha-D-glucosamine 1-phosphate => UDP-N-acetyl-alpha-D-glucosamine. UTP + N-Acetyl-alpha-D-glucosamine 1-phosphate <=> Diphosphate + UDP-N-acetyl-alpha-D-glucosamine (R00416, EC 2.7.7.23). Catalysed by bifunctional UDP-N-acetylglucosamine pyrophosphorylase / glucosamine-1-phosphate N-acetyltransferase: glmU (Ach5_17140).

Other genes on the map:
* galE (Ach5_39380): UDP-glucose 4-epimerase [K01784; EC 5.1.3.2]
* galE (Ach5_04570): UDP-glucose 4-epimerase [K01784; EC 5.1.3.2]
* Ach5_43080: NAD-dependent epimerase [K01784; EC 5.1.3.2]
* lspL (Ach5_39210): UDP-glucuronic acid epimerase [K08679; EC 5.1.3.6]
* noeK (Ach5_22460): phosphomannomutase [K01840; EC 5.4.2.8]

Compounds on the reference map, across all species:
UDP-glucose; UDP-N-acetyl-alpha-D-glucosamine; UDP-alpha-D-galactose; D-Fructose 6-phosphate; GDP-mannose; D-Glucose 1-phosphate; CMP-N-acetylneuraminate; UDP-glucuronate; UDP-N-acetyl-D-galactosamine; N-Acetylneuraminate; D-Mannose 6-phosphate; GDP-L-fucose; CDP-glucose; UDP-D-galacturonate; D-Mannose 1-phosphate; N-Acetyl-D-mannosamine; dTDP-4-dehydro-beta-L-rhamnose; dTDP-glucose; UDP-N-acetyl-D-mannosamine; CDP-4-dehydro-6-deoxy-D-glucose; GDP-4-dehydro-6-deoxy-D-mannose; CDP-abequose; UDP-L-iduronate; GDP-6-deoxy-D-talose; GDP-6-deoxy-D-mannose; dTDP-6-deoxy-beta-L-talose; dTDP-L-rhamnose; CDP-3,6-dideoxy-D-glucose; CDP-3,6-dideoxy-D-mannose; UDP-alpha-D-galactofuranose; dTDP-4-amino-4,6-dideoxy-D-glucose; CDP-4-dehydro-3,6-dideoxy-D-glucose; dTDP-4-amino-4,6-dideoxy-D-galactose; N-Acetyl-alpha-D-glucosamine 1-phosphate; UDP-N-acetyl-2-amino-2-deoxy-D-glucuronate; UDP-2-acetamido-4-dehydro-2,6-dideoxyglucose; UDP-2-acetamido-4-amino-2,4,6-trideoxy-alpha-D-glucose; dTDP-4-acetamido-4,6-dideoxy-D-glucose; UDP-N-acetyl-D-mannosaminouronate; dTDP-D-fucose; dTDP-4-oxo-6-deoxy-D-glucose; dTDP-3-oxo-6-deoxy-D-glucose; dTDP-3-amino-3,6-dideoxy-D-glucose; UDP-N-acetyl-D-galactosaminuronic acid; CDP-4-dehydro-3,6-dideoxy-D-glucose epimer; CDP-ascarylose; UDP-2,3-diacetamido-2,3-dideoxy-alpha-D-glucuronate; UDP-2,3-diacetamido-2,3-dideoxy-alpha-D-mannuronate; UDP-2-acetamido-2,6-dideoxy-beta-L-arabino-hexos-4-ulose; dTDP-3-amino-3,6-dideoxy-alpha-D-galactopyranose; dTDP-3-dehydro-6-deoxy-alpha-D-galactopyranose; UDP-4-amino-4,6-dideoxy-N-acetyl-beta-L-altrosamine; UDP-2,4-bis(acetamido)-2,4,6-trideoxy-beta-L-altropyranose; 2,4-Bis(acetamido)-2,4,6-trideoxy-beta-L-altropyranose; Pseudaminic acid; CMP-pseudaminic acid; dTDP-3-acetamido-3,6-dideoxy-alpha-D-galactopyranose; UDP-2-acetamido-3-amino-2,3-dideoxy-alpha-D-glucuronate; UDP-2-acetamido-2-deoxy-alpha-D-ribo-hex-3-uluronate; dTDP-4-acetamido-4,6-dideoxy-alpha-D-galactose; GDP-4-dehydro-3,6-dideoxy-alpha-D-mannose; GDP-beta-L-colitose; GDP-4-amino-4,6-dideoxy-alpha-D-mannose; GDP-4-acetamido-4,6-dideoxy-alpha-D-mannose; dTDP-alpha-D-fucofuranose; UDP-2-acetamido-2,6-dideoxy-beta-L-talose; UDP-2-acetamido-2,6-dideoxy-beta-L-lyxo-4-hexulose; UDP-N-acetyl-beta-L-fucosamine; UDP-2-acetamido-2-deoxy-alpha-D-galacturonamide; UDP-2,3-dideoxy-2-acetamido-3-acetamidino-alpha-D-mannuronic acid; UDP-2-acetamido-4-(D-alanylamino)-2,4,6-trideoxy-alpha-D-glucopyranose; UDP-2-acetamido-4-(D-alanylamino)-2,4,6-trideoxy-alpha-D-mannopyranose; 2-Acetamido-4-(D-alanylamino)-2,4,6-trideoxy-D-mannopyranose; 5-N-Acetyl-7-N-(D-alanyl)-legionaminic acid; CMP-5-N-acetyl-7-N-(D-alanyl)-legionaminic acid; UDP-2,4-diacetamido-2,4,6-trideoxy-beta-L-idose; UDP-2,4-diacetamido-2,4,6-trideoxy-beta-L-gulose; 2,4-Diacetamido-2,4,6-trideoxy-beta-L-gulose; 5,7-Diacetamido-3,5,7,9-tetradeoxy-L-glycero-D-galacto-non-2-ulosonic acid; CMP-5,7-diacetamido-3,5,7,9-tetradeoxy-L-glycero-D-galacto-non-2-ulosonic acid; dTDP-3-acetamido-3,6-dideoxy-alpha-D-glucose; UDP-2-acetamido-2,6-dideoxy-beta-L-mannose; UDP-2-acetamido-2,6-dideoxy-beta-L-glucose; UDP-2-acetamido-2,6-dideoxy-alpha-D-galactose; UDP-2-acetamido-2,6-dideoxy-alpha-D-glucose; UDP-2,6-dideoxy-2-acetamidino-beta-L-galactose; UDP-4-amino-4,6-dideoxy-N-acetyl-beta-L-idosamine; GDP-N-formyl-alpha-D-perosamine; UDP-2-acetamido-4-amino-2,4,6-trideoxy-D-galactose; UDP-2-acetamido-2-deoxy-L-altruronic acid

The pathway described above: O-Antigen nucleotide sugar biosynthesis - Agrobacterium tumefaciens Ach5
KEGG pathway atf00541
Class: Metabolism > Glycan biosynthesis and metabolism

The O-antigen is a repetitive glycan polymer with a repeat unit of two to six sugar residues, and comprises the outermost and immunogenic domain of the lipopolysaccharide (map00540). Most of the sugar residues are derived from nucleotide sugars and the genes for their biosynthesis seem to be well conserved among Gram-negative bacterial species. They include UDP-sugars synthesized from Glc-1P via UDP-Glc or from GlcNAc-1P via UDP-GlcNAc, GDP-sugars synthesized from Fru-6P via GDP-Man, and dTDP-sugars and CDP-sugars synthesized from Glc-1P via dTDP-Glc and CDP-Glc, respectively. CMP-sugars are also synthesized from UDP-GlcNAc. The O-antigen nucleotide sugar biosynthesis genes often form gene clusters with glycosyltransferase genes and other processing genes such as for translocation and polymerization.

Modules complete in this genome:
* dTDP-L-Rha biosynthesis, Glc-1P => dTDP-L-Rha (M00793)
* GDP-L-Fuc biosynthesis, GDP-Man => GDP-L-Fuc (M01016)

Related pathways:
* Amino sugar and nucleotide sugar metabolism
